# Lysine degradation - Marinomonas sp. THO17
KEGG pathway math00310
Organism: Marinomonas sp. THO17 (Prokaryotes > Bacteria > other Gammaproteobacteria > Marinomonas)
The steps and any description are KEGG's general ones. This genome's genes are matched to them by orthology.
Only part of this genome's gene assignments is listed here.
Class: Metabolism > Amino acid metabolism

Reactions:
- 5-Aminopentanoate <=> 5-Oxopentanoate. 5-Aminopentanoate + 2-Oxoglutarate <=> 5-Oxopentanoate + L-Glutamate (R02274, EC 2.6.1.48). Catalysed by 4-aminobutyrate aminotransferase / (S)-3-amino-2-methylpropionate transaminase / 5-aminovalerate transaminase: gabT (THO17_22620).
- (S)-2-Hydroxyglutarate => 2-Oxoglutarate. (S)-2-Hydroxyglutarate + Quinone <=> 2-Oxoglutarate + Hydroquinone (R12217, EC 1.1.5.13). Catalysed by (S)-2-hydroxyglutarate dehydrogenase: lhgO (THO17_09610).
- Crotonoyl-CoA => (S)-3-Hydroxybutanoyl-CoA. (S)-3-Hydroxybutanoyl-CoA <=> Crotonoyl-CoA + H2O (R03026, EC 4.2.1.17). Catalysed by 3-hydroxyacyl-CoA dehydrogenase / enoyl-CoA hydratase / 3-hydroxybutyryl-CoA epimerase / enoyl-CoA isomerase: fadB (THO17_35640).
- (S)-3-Hydroxybutanoyl-CoA <=> Acetoacetyl-CoA. (S)-3-Hydroxybutanoyl-CoA + NAD+ <=> Acetoacetyl-CoA + NADH + H+ (R01975, EC 1.1.1.35). Catalysed by 3-hydroxyacyl-CoA dehydrogenase / enoyl-CoA hydratase / 3-hydroxybutyryl-CoA epimerase / enoyl-CoA isomerase: fadB.
- [Dihydrolipoyllysine-residue succinyltransferase] S-glutaryldihydrolipoyllysine => Glutaryl-CoA. Glutaryl-CoA + Enzyme N6-(dihydrolipoyl)lysine <=> CoA + [Dihydrolipoyllysine-residue succinyltransferase] S-glutaryldihydrolipoyllysine (R02571, EC 2.3.1.61). Catalysed by 2-oxoglutarate dehydrogenase E2 component (dihydrolipoamide succinyltransferase): odhB (THO17_09660).
- Enzyme N6-(dihydrolipoyl)lysine => Enzyme N6-(lipoyl)lysine. Enzyme N6-(dihydrolipoyl)lysine + NAD+ <=> Enzyme N6-(lipoyl)lysine + NADH + H+ (R07618, EC 1.8.1.4). Catalysed by dihydrolipoyl dehydrogenase: lpdA_1 (THO17_09650), lpdA_2 (THO17_22530).
